Biotin metabolism in Staphylococcus aureus M0513
Subsystem of AGORA2 Staphylococcus aureus M0513, a genome-scale metabolic model of Staphylococcus aureus M0513, version 2.01. It holds 4 reactions and 5 genes.

1. 8-amino-7-oxononanoate synthase (AOXSr), EC 2.3.1.47
   L-alanine + proton + Pimeloyl-CoA ⇌ 8-Amino-7-oxononanoate + Carbon dioxide + Coenzyme A  (cytosol)

2. adenosylmethionine-8-amino-7-oxononanoate transaminase (AMAOTr), EC 2.6.1.62
   8-Amino-7-oxononanoate + S-Adenosyl-L-methionine ⇌ S-Adenosyl-4-methylthio-2-oxobutanoate + 7,8-Diaminononanoate  (cytosol)
   Genes: 1158534.3.1968.peg

3. biotin-carboxyl-carrier-protein:carbon-dioxide ligase (ADP-forming) (BTNCLi)
   Holocarboxylase (biotin covalent bound to Lys residue of apoC) + ATP + Bicarbonate → ADP + Carboxybiotin-carboxyl-carrier protein + proton + hydrogenphosphate  (cytosol)
   Genes: UIG_RS05525 and UIG_RS04860 and UIG_RS04865 and unknown gene

4. Biotin synthase (BTS4), EC 2.8.1.6
   S-Adenosyl-L-methionine + Dethiobiotin + Sulfur → Biotin + 5-Deoxyadenosine + proton + L-methionine  (cytosol)
   Genes: 1158534.3.1969.peg

Genes: 1158534.3.1968.peg, UIG_RS05525, UIG_RS04860, UIG_RS04865, 1158534.3.1969.peg